ATP-driven transport in an organism or community that the file does not name
Subsystem of SRR9206317.asm1 (Gibbons-Lab/2021_microbiome_course_data), a genome-scale metabolic model of an organism or community that the file does not name. It holds 10 reactions and 4 genes.
The model file names no subsystems; reactions are grouped by the subsystem or pathway that their identifiers have in BiGG, VMH, KEGG or MetaCyc, so a group may be only a fragment of its pathway.

reaction | equation | compartment | EC | gene rule | PMID
ARGabc: L-arginine transport via ABC system | L-Arginine [extracellular space] + ATP [cytosol] + H2O [cytosol] => ADP [cytosol] + L-Arginine [cytosol] + H+ [cytosol] + Phosphate [cytosol] | several | 3.6.3.21 | k141_33_67 or k141_38_8 | -
ASNabc: L-asparagine transport via ABC system | L-Asparagine [extracellular space] + ATP [cytosol] + H2O [cytosol] => ADP [cytosol] + L-Asparagine [cytosol] + H+ [cytosol] + Phosphate [cytosol] | several | - | k141_33_67 or k141_38_8 | -
GLYabc: Glycine transport via ABC system | ATP [cytosol] + Glycine [extracellular space] + H2O [cytosol] => ADP [cytosol] + Glycine [cytosol] + H+ [cytosol] + Phosphate [cytosol] | several | - | k141_33_67 or k141_38_8 | -
LYSabc: L-lysine transport via ABC system | ATP [cytosol] + H2O [cytosol] + L-Lysine [extracellular space] => ADP [cytosol] + H+ [cytosol] + L-Lysine [cytosol] + Phosphate [cytosol] | several | 3.6.3.21 | k141_33_67 or k141_38_8 | -
NAabc | ATP [cytosol] + H2O [cytosol] + Sodium [extracellular space] => ADP [cytosol] + H+ [cytosol] + Sodium [cytosol] + Phosphate [cytosol] | several | - | k141_38_76 | -
PHEabc | ATP [cytosol] + H2O [cytosol] + L-Phenylalanine [extracellular space] => ADP [cytosol] + H+ [cytosol] + L-Phenylalanine [cytosol] + Phosphate [cytosol] | several | - | k141_33_67 or k141_38_8 | -
SERabc: L-serine transport via ABC system | ATP [cytosol] + H2O [cytosol] + L-Serine [extracellular space] => ADP [cytosol] + H+ [cytosol] + Phosphate [cytosol] + L-Serine [cytosol] | several | - | k141_33_67 or k141_38_8 | -
THRabc: L-threonine transport via ABC system | ATP [cytosol] + H2O [cytosol] + L-Threonine [extracellular space] => ADP [cytosol] + H+ [cytosol] + Phosphate [cytosol] + L-Threonine [cytosol] | several | - | k141_11_19 or k141_33_67 or k141_38_8 | -
TRPabc | ATP [cytosol] + H2O [cytosol] + L-Tryptophan [extracellular space] => ADP [cytosol] + H+ [cytosol] + Phosphate [cytosol] + L-Tryptophan [cytosol] | several | - | k141_33_67 or k141_38_8 | -
TYRabc | ATP [cytosol] + H2O [cytosol] + L-Tyrosine [extracellular space] => ADP [cytosol] + H+ [cytosol] + Phosphate [cytosol] + L-Tyrosine [cytosol] | several | - | k141_33_67 or k141_38_8 | -